Model Exported from COBRA Toolbox (emilpaulitz/PCM): transport
Organism: an organism or community that the file does not name
113 reactions and 9 genes.

- gamma-L-Glutamyl-L-cysteine [chloroplast] → gamma-L-Glutamyl-L-cysteine [cytosol]. t_CLT, no gene assigned.
- Glycolate [chloroplast] ⇌ Glycolate [cytosol] + photorespiration exchange constraint [chloroplast]. glycolate transporter, no gene assigned.
- Glycerate [chloroplast] ⇌ D-glycerate [cytosol] + photorespiration exchange constraint [chloroplast]. glycerate transporter, no gene assigned.
- Maltose [chloroplast] → Maltose [cytosol]. t_MEX, no gene assigned.
- Orthophosphate [chloroplast] + Phosphoenolpyruvate [cytosol] ⇌ Orthophosphate [cytosol] + Phosphoenolpyruvate [chloroplast]. t_PPT, no gene assigned.
- Orthophosphate [chloroplast] + D-Erythrose 4-phosphate [cytosol] → Orthophosphate [cytosol] + Erythrose 4-phosphate [chloroplast]. t_XPT_E4P, no gene assigned.
- Orthophosphate [chloroplast] + D-Ribulose 5-phosphate [cytosol] → Orthophosphate [cytosol] + Ribulose 5-phosphate [chloroplast]. t_XPT_R5P, no gene assigned.
- Orthophosphate [chloroplast] + D-Xylulose 5-phosphate [cytosol] → Orthophosphate [cytosol] + Xylulose 5-phosphate [chloroplast]. t_XPT_X5P, no gene assigned.
- Glucose [chloroplast] → Glucose [cytosol]. t_pGlcT, no gene assigned.
- Acetate [cytosol] ⇌ Acetate [chloroplast]. AC diffusion, no gene assigned.
- Adenosine 5-monophosphate [chloroplast] → Adenosine 5-monophosphate [cytosol]. Brittle1 protein transporter, no gene assigned.
- Adenosine 5-monophosphate [chloroplast] + NAD+ [cytosol] ⇌ NAD+ [chloroplast] + Adenosine 5-monophosphate [cytosol]. NAD transporter, no gene assigned.
- Adenosine 5-diphosphate [chloroplast] → Adenosine 5-diphosphate [cytosol]. Brittle1 protein transporter, no gene assigned.
- Adenosine 5-triphosphate [cytosol] + Adenosine 5-diphosphate [chloroplast] ⇌ Adenosine 5-triphosphate [chloroplast] + Adenosine 5-diphosphate [cytosol]. t_NTT, no gene assigned.
- Adenosine 5-triphosphate [chloroplast] → Adenosine 5-triphosphate [cytosol]. Brittle1 protein transporter, no gene assigned.
- 3 Adenosine 5-triphosphate [cytosol] + 3 H2O, water [cytosol] → 3 Adenosine 5-diphosphate [cytosol] + Orthophosphate [chloroplast] + 2 Orthophosphate [cytosol] + 3 H+, proton [chloroplast]. Import Pi, no gene assigned.
- Adenosine 5-diphosphate [chloroplast] + NAD+ [cytosol] ⇌ NAD+ [chloroplast] + Adenosine 5-diphosphate [cytosol]. NAD transporter, no gene assigned.
- H+, proton [cytosol] ⇌ H+, proton [chloroplast]. transport, PC, no gene assigned.
- H+, proton [cytosol] + Pyruvate [cytosol] ⇌ Pyruvate [chloroplast] + H+, proton [chloroplast]. Tr_Pyr_H_hc, no gene assigned.
- Pyruvate [chloroplast] + Malate [cytosol] ⇌ Malate [chloroplast] + Pyruvate [cytosol]. Tr_Pyr_Mal_hc, no gene assigned.
- alpha-Ketoglutarate, 2-Oxoglutarate [cytosol] + Malate [chloroplast] → alpha-Ketoglutarate, 2-Oxoglutarate [chloroplast] + Malate [cytosol]. t_DiT1, no gene assigned.
- Glutamate [chloroplast] + Malate [cytosol] → Glutamate [cytosol] + Malate [chloroplast]. t_DiT2, no gene assigned.
- Glutamate [cytosol] → Glutamate [chloroplast]. Glu importer, no gene assigned.
- Oxaloacetate [cytosol] + Malate [chloroplast] → Oxaloacetate [chloroplast] + Malate [cytosol]. t_DiT1b, no gene assigned.
- Adenosine 5-triphosphate [cytosol] + Adenosine 5-diphosphate [chloroplast] + Orthophosphate [chloroplast] → Adenosine 5-triphosphate [chloroplast] + Adenosine 5-diphosphate [cytosol] + Orthophosphate [cytosol]. Nucleotide transporter, no gene assigned.
- N-Carbamoyl-L-aspartate [chloroplast] ⇌ N-Carbamoyl-L-aspartate [cytosol] + Pyrimidine (precursor) ex-/import pseudo metabolite [chloroplast]. transport, CAs, no gene assigned.
- H+, proton [cytosol] + Uracil [cytosol] + Pyrimidine (precursor) ex-/import pseudo metabolite [chloroplast] → H+, proton [chloroplast] + Uracil [chloroplast]. transport, Uracil, encoded by ATTanz_1_5G12450.
- Cytidine 5-monophosphate [chloroplast] ⇌ Cytidine 5-monophosphate [cytosol]. transport, CMP, no gene assigned.
- CO2, carbon dioxide [cytosol] ⇌ CO2, carbon dioxide [chloroplast]. CO2 diffusion, no gene assigned.
- CoA [cytosol] ⇌ CoA [chloroplast]. transport, Coenzyme-A, no gene assigned.
- Cytidine triphosphate [cytosol] ⇌ Cytidine triphosphate [chloroplast]. transport, CTP, no gene assigned.
- Fumarate [chloroplast] → Fumarate [cytosol]. Fum exporter, no gene assigned.
- Guanosine diphosphate [cytosol] ⇌ Guanosine diphosphate [chloroplast]. transport, GDP, no gene assigned.
- Orthophosphate [chloroplast] + beta-D-glucose 6-phosphate [cytosol] → Orthophosphate [cytosol] + beta-D-glucose 6-phosphate [chloroplast]. G6P exporter, no gene assigned.
- Guanosine triphosphate [cytosol] ⇌ Guanosine triphosphate [chloroplast]. transport, GTP, no gene assigned.
- H2O, water [cytosol] ⇌ H2O, water [chloroplast]. H2O diffusion, no gene assigned.
- Hydrosulfide [cytosol] ⇌ Hydrosulfide [chloroplast]. H2S diffusion, no gene assigned.
- Homocysteine [chloroplast] → Homocysteine [cytosol]. H-Cys exporter, no gene assigned.
- 3-Methyl-2-oxobutanoate [chloroplast] ⇌ 3-Methyl-2-oxobutanoate [cytosol]. transport, MOB, no gene assigned.
- Nicotinic acid ribonucleotide [chloroplast] ⇌ Nicotinic acid ribonucleotide [cytosol]. transport, NAR, no gene assigned.
- NAD+ [cytosol] ⇌ NAD+ [chloroplast]. NAD transporter, no gene assigned.
- Nitrite [cytosol] → Nitrite [chloroplast]. NO2 transporter, no gene assigned.
- O2, oxygen [cytosol] ⇌ O2, oxygen [chloroplast]. O2 diffusion, no gene assigned.
- Phenylalanine [chloroplast] → Phenylalanine [cytosol]. Phe exporter, no gene assigned.
- D-Ribose [cytosol] → D-Ribose [chloroplast]. Polyol transporter 5, no gene assigned.
- 5-Phosphoribosyl 1-pyrophosphate [chloroplast] → 5-Phosphoribosyl 1-pyrophosphate [cytosol]. PRPP exporter, no gene assigned.
- Serine [chloroplast] → Serine [cytosol]. Ser exporter, no gene assigned.
- Sulfate [cytosol] ⇌ Sulfate [chloroplast]. SO4 diffusion, no gene assigned.
- Orthophosphate [cytosol] + Glyceraldehyde 3-phosphate [chloroplast] ⇌ Orthophosphate [chloroplast] + Glyceraldehyde 3-phosphate [cytosol]. TP/Pi translocator, no gene assigned.
- Orthophosphate [cytosol] + glycerone phosphate [chloroplast] ⇌ Orthophosphate [chloroplast] + Dihydroxyacetone phosphate [cytosol]. TP/Pi translocator, no gene assigned.
- (R)-N6-dihydrolipoyl-L-lysyl-(protein) [cytosol] ⇌ (R)-N6-dihydrolipoyl-L-lysyl-(protein) [chloroplast]. transport, dAD, no gene assigned.
- Shikimate [chloroplast] ⇌ Shikimate [cytosol]. transport, SA, no gene assigned.
- Lysine [chloroplast] → Lysine [cytosol]. Lys exporter, no gene assigned.
- [FA0705] CoA 16:0 [Palmitoyl-CoA] [outerChloroplastEnvelopeMembrane] → [FA0705] CoA 16:0 [Palmitoyl-CoA] [cytosol]. ABC Acyl Transporter D family member 2, chloroplastic (EC 7.-.-.-), encoded by ATTanz_1_1G50430.
- [FA0705] CoA 18:0 [Stearoyl-CoA] [outerChloroplastEnvelopeMembrane] → [FA0705] CoA 18:0 [Stearoyl-CoA] [cytosol]. ABC Acyl Transporter D family member 2, chloroplastic (EC 7.-.-.-), encoded by ATTanz_1_1G50430.
- [FA0705] CoA 18:1(9Z) [Oleoyl-CoA] [outerChloroplastEnvelopeMembrane] → [FA0705] CoA 18:1(9Z) [Oleoyl-CoA] [cytosol]. ABC Acyl Transporter D family member 2, chloroplastic (EC 7.-.-.-), encoded by ATTanz_1_1G50430.
- [FA0101] FA 16:0 [chloroplast] → [FA0101] FA 16:0 [outerChloroplastEnvelopeMembrane]. protein FATTY ACID EXPORT 1, chloroplastic, encoded by ATTanz_1_3G52770.
- [FA0101] FA 18:0 [chloroplast] → [FA0101] FA 18:0 [outerChloroplastEnvelopeMembrane]. protein FATTY ACID EXPORT 1, chloroplastic, encoded by ATTanz_1_3G52770.
- [FA0101] FA 18:1(9Z) [chloroplast] → [FA0101] FA 18:1(9Z) [outerChloroplastEnvelopeMembrane]. Protein FATTY ACID EXPORT 1, chloroplastic, encoded by ATTanz_1_3G52770.
- [GP0101] PC(16:0/18:2(9Z,12Z)) [cytosol] ⇌ [GP0101] PC(16:0/18:2(9Z,12Z)) [outerChloroplastEnvelopeMembrane]. transport, PC, no gene assigned.
- [GP0101] PC(18:1(9Z)_18:2(9Z,12Z)) [cytosol] ⇌ [GP0101] PC(18:1(9Z)_18:2(9Z,12Z)) [outerChloroplastEnvelopeMembrane]. transport, PC, no gene assigned.
- [GP0101] PC(18:2(9Z,12Z)/18:2(9Z,12Z)) [cytosol] ⇌ [GP0101] PC(18:2(9Z,12Z)/18:2(9Z,12Z)) [outerChloroplastEnvelopeMembrane]. transport, PC, no gene assigned.
- [GP1001] PA(16:0/18:2(9Z,12Z)), eukaryotic [outerChloroplastEnvelopeMembrane] → [GP1001] PA(16:0/18:2(9Z,12Z)), eukaryotic [chloroplastMembrane]. transport, PA, encoded by ATTanz_1_1G28210 and ATTanz_1_1G57680 and ATTanz_1_3G29510 and At1g27695 and At3g06960.
- [GP1001] PA(18:1(9Z)_18:2(9Z,12Z)) [outerChloroplastEnvelopeMembrane] → [GP1001] PA(18:1(9Z)_18:2(9Z,12Z)) [chloroplastMembrane]. transport, PA, encoded by ATTanz_1_1G28210 and ATTanz_1_1G57680 and ATTanz_1_3G29510 and At1g27695 and At3g06960.
- [GP1001] PA(18:2(9Z,12Z)/18:2(9Z,12Z)) [outerChloroplastEnvelopeMembrane] → [GP1001] PA(18:2(9Z,12Z)/18:2(9Z,12Z)) [chloroplastMembrane]. transport, PA, encoded by ATTanz_1_1G28210 and ATTanz_1_1G57680 and ATTanz_1_3G29510 and At1g27695 and At3g06960.
- [FA0705] CoA 18:2(9Z,12Z) [Linoleoyl-CoA] [chloroplastMembrane] → [FA0705] CoA 18:2(9Z,12Z) [Linoleoyl-CoA] [cytosol]. fatty acid binding proteins (EC 7.-.-.-), encoded by ATTanz_1_1G50430.
- [FA0705] CoA 18:3(9Z,12Z,15Z) [Linolenoyl-CoA] [chloroplastMembrane] → [FA0705] CoA 18:3(9Z,12Z,15Z) [Linolenoyl-CoA] [cytosol]. fatty acid binding proteins (EC 7.-.-.-), encoded by ATTanz_1_1G50430.
- 3-beta-D-Galactosyl-sn-glycerol [chloroplast] ⇌ 3-beta-D-Galactosyl-sn-glycerol [cytosol]. transport, beta-GG, no gene assigned.
- [FA0201] FA 18:4;O [(15Z)-12-Oxophyto-10,15-dienoate] [chloroplastMembrane] ⇌ [FA0201] FA 18:4;O [(15Z)-12-Oxophyto-10,15-dienoate] [cytosol]. transport, OPDA, no gene assigned.
- tRNA(Glu) [cytosol] ⇌ tRNA(Glu) [chloroplast]. transport, tRNA, no gene assigned.
- S-Adenosylmethionine [chloroplast] + Adenosylhomocysteine [cytosol] ⇌ Adenosylhomocysteine [chloroplast] + S-Adenosylmethionine [cytosol]. adomet / adohcy exchange, no gene assigned. see doi.org/10.1104/pp.106.086975 , doi.org/10.3389/fpls.2021.643403
- Ammonia [cytosol] → Ammonia [chloroplast]. Ammonia transporter, no gene assigned.
- Xanthoxin [chloroplast] → Xanthoxin [cytosol]. Xanthoxin transporter, precursor for ABA production, no gene assigned. 10.1073/pnas.2502160122
- 4-Aminobenzoate; p-ABA [chloroplast] → 4-Aminobenzoate; p-ABA [cytosol] + THF biosynthesis ex-/import constraint [chloroplast]. p-ABA transporter, precursor for THF production, no gene assigned. 10.1111/j.1399-3054.2006.00587.x
- 5,6,7,8-Tetrahydrofolate [cytosol] + THF biosynthesis ex-/import constraint [chloroplast] ⇌ 5,6,7,8-Tetrahydrofolate [chloroplast]. Tr_THF, no gene assigned. 10.1111/j.1399-3054.2006.00587.x
- trans-Zeatin riboside [chloroplast] → trans-Zeatin riboside [cytosol]. trans-zeatin riboside transporter, precursor for zeatin/cytokininin production, no gene assigned.
- Riboflavin [chloroplast] → Riboflavin [cytosol]. riboflavin transporter, no gene assigned. Riboflavin produced in chloroplasts and metabolized in plastid, cytosol, mitochondrion according to Sandoval et al 2008 ( 10.1074/jbc.M803416200 )
- 2-Oxoglutaramate [cytosol] → 2-Oxoglutaramate [chloroplast]. 2-Oxoglutaramate transporter, no gene assigned.
- 2-Oxosuccinamate [cytosol] → 2-Oxosuccinamate [chloroplast]. 2-Oxosuccinamate transporter, no gene assigned.
- Deoxycytidine [cytosol] → Deoxycytidine [chloroplast]. Transport of Deoxycytidine from rest of the cell, no gene assigned. Cytidine synthesis occurs in the cytosol exclusively, but the reactions downstream are identified in chloroplast
- dCMP [cytosol] → dCMP [chloroplast]. Transport of dCMP from rest of the cell, no gene assigned. Cytidine synthesis occurs in the cytosol exclusively, but the reactions downstream are identified in chloroplast
- Sucrose [cytosol] → Sucrose [chloroplast]. Sucrose transporter, encoded by At5g59250.
- 3-Aminopropanal [cytosol] → 3-Aminopropanal [chloroplast]. 3-Aminopropanal transporter, no gene assigned. Uniprot information of subcellular localization of enzymes producing or consuming 3-Aminopropanal
- (R)-S-Lactoylglutathione [chloroplast] → (R)-S-Lactoylglutathione [cytosol]. Transport of Lactoylglutathione to rest of the cell, no gene assigned. Evidence for production exists (Q8W593); further pathway unclear; export for metabolism in mitochondria
- Methylglyoxal [cytosol] → Methylglyoxal [chloroplast]. Transport of Methylglyoxal from rest of the cell, no gene assigned. There is evidence for de-toxification of Methylglyoxal, so add import
- alpha,alpha-Trehalose [chloroplast] → alpha,alpha-Trehalose [cytosol]. Transport of alpha,alpha-Trehalose to rest of the cell, no gene assigned.
- GDP-L-fucose [chloroplast] → GDP-L-fucose [cytosol]. Transport of GDP-L-fucose to rest of the cell, no gene assigned. required for cell wall biosynthesis doi.org/10.1104/pp.103.022368
- Octanoic acid [chloroplast] → Octanoic acid [cytosol]. Transport of Octanoic acid to rest of the cell, no gene assigned. Evidence for enzymes producing is there, but furhter fate is unclear
- Decanoic acid [chloroplast] → Decanoic acid [cytosol]. Transport of Decanoic acid to rest of the cell, no gene assigned. Evidence for enzymes producing is there, but furhter fate is unclear
- Dodecanoic acid [chloroplast] → Dodecanoic acid [cytosol]. Transport of Dodecanoic acid to rest of the cell, no gene assigned. Evidence for enzymes producing is there, but furhter fate is unclear
- Tetradecanoic acid [chloroplast] → Tetradecanoic acid [cytosol]. Transport of Tetradecanoic acid to rest of the cell, no gene assigned. Evidence for enzymes producing is there, but furhter fate is unclear
- 9beta-Pimara-7,15-diene [chloroplast] → 9beta-Pimara-7,15-diene [cytosol]. Transport of 9beta-Pimara-7,15-diene to rest of the cell, no gene assigned. precursor for oryzallexins, but further pathway's sub-cellular localization unknown doi.org/10.1111/j.1365-313x.2010.04408.x
- (+)-Sandaracopimaradiene [chloroplast] → (+)-Sandaracopimaradiene [cytosol]. Transport of Sandaracopimaradiene to rest of the cell, no gene assigned. precursor for oryzallexins, but further pathway's sub-cellular localization unknown dx.doi.org/10.1104/pp.111.187518
- ent-Isokaurene [chloroplast] → ent-Isokaurene [cytosol]. Transport of ent-Isokaurene to rest of the cell, no gene assigned. Diterpene synthesized in chloroplasts, but further pathway's sub-cellular localization unknown 10.1016/j.febslet.2011.09.038
- Primary fluorescent chlorophyll catabolite [chloroplast] → Primary fluorescent chlorophyll catabolite [cytosol]. Transport of primary fluorescent chlorophyll catabolite to rest of the cell, no gene assigned.
- ent-Kaurene [chloroplast] → ent-Kaurene [cytosol]. Transport of ent-kaurene to rest of the cell, no gene assigned.
- alpha-Tocopherol [chloroplast] → alpha-Tocopherol [cytosol]. Transport of alpha-Tocopherol to rest of the cell, no gene assigned.
- Pyridoxal phosphate [cytosol] → Pyridoxal phosphate [chloroplast]. Transport of Pyridoxal phosphate; vitamin B6 from rest of the cell, no gene assigned. Biosynthesis is cytosolic (doi.org/10.1073/pnas.0506228102) but B6 and enzymes interconverting its vitamers have been found in chloroplasts (e.g. doi.org/10.1016/j.plaphy.2010.10.003)
- Selenate [cytosol] ⇌ Selenate [chloroplast]. Diffusion of selenate (analogously to SO4), no gene assigned.
- Selenohomocysteine [chloroplast] → Selenohomocysteine [cytosol]. Transport of Selenohomocysteine, no gene assigned.
- Choline [cytosol] → Choline [chloroplast]. Choline transporter, no gene assigned. 10.1006/MBEN.2000.0158
- L-Tryptophan [chloroplast] → Melatonin biosynthesis ex-/import constraint [chloroplast] + L-Tryptophan [cytosol]. transport of tryptophan, no gene assigned.
- Melatonin biosynthesis ex-/import constraint [chloroplast] + Serotonin [cytosol] → Serotonin [chloroplast]. transport of serotonin, no gene assigned.
- Melatonin biosynthesis ex-/import constraint [chloroplast] + 5-Methoxytryptamine [cytosol] → 5-Methoxytryptamine [chloroplast]. transport of 5-methoxytryptamine, no gene assigned.
- N-Acetylserotonin [chloroplast] → Melatonin precursor export pseudo metabolite [chloroplast] + N-Acetylserotonin [cytosol]. transport of N-Acetylserotonin, no gene assigned.
- Melatonin [chloroplast] → Melatonin precursor export pseudo metabolite [chloroplast] + Melatonin [cytosol]. transport of melatonin, no gene assigned.
- CO [chloroplast] → CO [cytosol]. CO diffusion of the chloroplast, no gene assigned. Unclear fate; let CO be exported
- Putrescine [chloroplast] → Putrescine [cytosol]. Transport of Putrescine to rest of the cell, no gene assigned. Necessary based on enzymes producing/consuming putrescine
- Succinate [chloroplast] → Succinate [cytosol]. Transport of Succinate to rest of the cell, no gene assigned. Fate of succinate in chloroplasts of plants is unknown; export it
- myo-Inositol [chloroplast] → myo-Inositol [cytosol]. Transport of myo-Inositol to rest of the cell, no gene assigned. Known to be shared in the whole plant doi.org/10.1105/tpc.10.5.753 doi.org/10.1111/j.1365-3040.1996.tb00023.x
- Orthophosphate [cytosol] + glycerone phosphate [chloroplast] + 3-Phosphoglycerate [cytosol] → Orthophosphate [chloroplast] + Dihydroxyacetone phosphate [cytosol] + 3-Phosphoglycerate [chloroplast]. t TPT DAP, no gene assigned.
- Orthophosphate [cytosol] + 3-Phosphoglycerate [chloroplast] ⇌ Orthophosphate [chloroplast] + 3-Phosphoglycerate [cytosol]. TP/Pi translocator, no gene assigned.
- Orthophosphate [cytosol] + Glyceraldehyde 3-phosphate [chloroplast] + 3-Phosphoglycerate [cytosol] → Orthophosphate [chloroplast] + Glyceraldehyde 3-phosphate [cytosol] + 3-Phosphoglycerate [chloroplast]. t TPT G3P, no gene assigned.

Genes: ATTanz_1_5G12450, ATTanz_1_1G50430, ATTanz_1_3G52770, ATTanz_1_1G28210, ATTanz_1_1G57680, ATTanz_1_3G29510, At1g27695, At3g06960, At5g59250